AGORA2 Enterococcus faecalis B1327: NAD metabolism
Organism: Enterococcus faecalis B1327
11 reactions and 9 genes.

- ATP + Nicotinamide adenine dinucleotide → ADP + proton + Nicotinamide adenine dinucleotide phosphate in the cytosol. NAD Kinase (EC 2.7.1.23), encoded by QAI_RS15320.
- dTTP + Nicotinamide adenine dinucleotide → dTDP + proton + Nicotinamide adenine dinucleotide phosphate in the cytosol. NAD kinase (dTTP) (EC 2.7.1.23), encoded by QAI_RS15320.
- Hydrogen peroxide + proton + Nicotinamide adenine dinucleotide - reduced → 2 Water + Nicotinamide adenine dinucleotide in the cytosol. NADH peroxidase, encoded by QAI_RS12205.
- hydrogenphosphate + N-Ribosylnicotinamide ⇌ proton + Nicotinamide + alpha-D-Ribose 1-phosphate in the cytosol. Purine-Nucleoside Phosphorylase (EC 2.4.2.-, 2.4.2.1), encoded by (QAI_RS19495 or QAI_RS19490) or QAI_RS19490.
- Water + Nicotinamide → Nicotinate + Ammonium in the cytosol. nicotinamidase (EC 3.5.1.19), encoded by QAI_RS18110.
- proton + Nicotinate + 5-Phospho-alpha-D-ribose 1-diphosphate → Nicotinate D-ribonucleotide + Diphosphate in the cytosol. NAPRTase (EC 2.4.2.11), encoded by QAI_RS15120.
- ATP + proton + Nicotinate D-ribonucleotide → Deamino-NAD+ + Diphosphate in the cytosol. Nicotinate-Nucleotide Adenylyltransferase (EC 2.7.7.1, 2.7.7.18), encoded by 1151210.3.2388_4.peg.
- ATP + Deamino-NAD+ + Ammonium → AMP + proton + Nicotinamide adenine dinucleotide + Diphosphate in the cytosol. NAD synthase (nh3) (EC 6.3.1.5, 6.3.5.1), encoded by 1151210.3.2159.peg.
- 5,6-Dimethylbenzimidazole + Nicotinate D-ribonucleotide → N1-(5-Phospho-alpha-D-ribosyl)-5,6-dimethylbenzimidazole + proton + Nicotinate in the cytosol. Nicotinate-nucleotide dimethylbenzimidazole phosphoribosyltransferase (EC 2.4.2.21), no gene assigned.
- proton + Nicotinate + alpha-D-Ribose 1-phosphate ⇌ Nicotinate D-ribonucleoside + hydrogenphosphate in the cytosol. nucleotide phosphatase (EC 2.4.2.1), encoded by QAI_RS19495 or QAI_RS19490.
- Water + Nicotinate D-ribonucleotide → Nicotinate D-ribonucleoside + hydrogenphosphate in the cytosol. Nicotinate D-Ribonucleotide Phosphohydrolase (EC 3.1.3.-, 3.1.3.5), encoded by QAI_RS19110.